451.12 (emmamglass/PATHGENN): Glycerolipid metabolism
Organism: Legionella micdadei
7 reactions and 6 genes.
The model file names no subsystems; reactions are grouped by the subsystem or pathway that their identifiers have in BiGG, VMH, KEGG or MetaCyc, so a group may be only a fragment of its pathway.
Identifiers like bcy:Bcer98_1139 are KEGG genes, often of other species, which seem to stand in for this genome's matching genes.

1. Phosphatidylglycerol:Membrane-Derived-Oligosaccharide-D-Glucose Glycerophosphotransferase, EC 2.7.8.20
   Diglucosyl-diacylglycerol + Phosphatidylglycerol <=> Glycerophosphoglycoglycerolipid + 1,2-Diacyl-sn-glycerol  (cytosol)
   Genes: bcy:Bcer98_1139

2. ATP:1,2-diacylglycerol 3-phosphotransferase, EC 2.7.1.107
   ATP + 1,2-Diacyl-sn-glycerol <=> ADP + H+ + 1,2-diacyl-sn-glycerol 3-phosphate  (cytosol)
   Genes: psey:GU243_21370

3. Diacylglycerol Acylhydrolase, EC 3.1.1.3, 3.1.1.79
   H2O + 1,2-Diacyl-sn-glycerol <=> Glyceride + Carboxylic acid + H+  (cytosol)
   Genes: six:BSY16_4005

4. Triacylglycerol acylhydrolase, EC 3.1.1.3
   Triglyceride + H2O <=> 1,2-Diacyl-sn-glycerol + H+ + Fatty acid  (cytosol)
   Genes: six:BSY16_4005

5. D-Glyceraldehyde:Nad+ Oxidoreductase, EC 1.2.1.3
   H2O + NAD + D-Glyceraldehyde => NADH + 2 H+ + Glycerate  (cytosol)
   Genes: tmc:LMI_1553

6. ATP:glycerol 3-phosphotransferase, EC 2.7.1.30
   ATP + Glycerol <=> Glycerol-3-phosphate + ADP + H+  (cytosol)
   Genes: tmc:LMI_1816

7. Sn-Glycerol-3-Phosphate Phosphohydrolase, EC 3.1.3.21
   Glycerol-3-phosphate + H2O => Glycerol + Phosphate  (cytosol)
   Genes: vig:BKP57_15180